Pathway: Limonene and pinene degradation - Mycobacterium tuberculosis CAS/NITR204
KEGG pathway mtuc00903
Organism: Mycobacterium tuberculosis CAS/NITR204 (Prokaryotes > Bacteria > Actinomycetota > Mycobacterium)
Derived from the reference map by orthology, which does not show that the pathway is active here.
Class: Metabolism > Metabolism of terpenoids and polyketides

Reactions:
Perillyl aldehyde => Perillic acid. Perillyl aldehyde + H2O + NAD+ <=> Perillic acid + NADH + H+ (R06366, EC 1.2.1.3). Catalysed by aldehyde dehydrogenase (NAD+): J113_01045, J113_01575, J113_05420, J113_22975.
(R)-Limonene => Limonene-1,2-epoxide. (R)-Limonene + NADH + Oxygen + H+ <=> Limonene-1,2-epoxide + NAD+ + H2O (R06398, EC 1.14.13.107). Catalysed by limonene 1,2-monooxygenase: J113_25305.
Limonene-1,2-epoxide => Limonene-1,2-diol. Limonene-1,2-epoxide + H2O <=> Limonene-1,2-diol (R05784, EC 3.3.2.8). Catalysed by limonene-1,2-epoxide hydrolase: J113_19025.
(S)-Limonene => (4S)-Limonene-1,2-epoxide. (S)-Limonene + NADH + H+ + Oxygen <=> (4S)-Limonene-1,2-epoxide + NAD+ + H2O (R09385, EC 1.14.13.107). Catalysed by limonene 1,2-monooxygenase: J113_25305.
(4S)-Limonene-1,2-epoxide => (1R,2R,4S)-Limonene-1,2-diol. (4S)-Limonene-1,2-epoxide + H2O <=> (1R,2R,4S)-Limonene-1,2-diol (R09387, EC 3.3.2.8). Catalysed by limonene-1,2-epoxide hydrolase: J113_19025.
(S)-Limonene => (4S)-Limonene-1,2-epoxide. (S)-Limonene + NADPH + Oxygen + H+ <=> (4S)-Limonene-1,2-epoxide + NADP+ + H2O (R09389, EC 1.14.13.107). Catalysed by limonene 1,2-monooxygenase: J113_25305.
(R)-Limonene => Limonene-1,2-epoxide. (R)-Limonene + NADPH + Oxygen + H+ <=> Limonene-1,2-epoxide + NADP+ + H2O (R09393, EC 1.14.13.107). Catalysed by limonene 1,2-monooxygenase: J113_25305.
